iMM904_NADcorrected_1127_FTHFLm_YPEtoh (tlawrence3/Tasmanian-Devil): Glycerolipid Metabolism
Organism: Saccharomyces cerevisiae S288C
11 reactions and 16 genes.

- sn Glycero 3 phosphocholine + H2O => Choline + Glycerol 3 phosphate + H in the cytoplasm. Glycerophosphodiester phosphodiesterase Glycerophosphocholine (EC 3.1.4.2, 3.1.4.46), encoded by GDE1 [YPL110C].
- Glycerol 3 phosphate + H2O => Glycerol + Phosphate in the cytoplasm. glycerol 3 phosphatase (EC 3.1.3.2, 3.1.3.21), encoded by GPP2 [YER062C] or GPP1 [YIL053W].
- Glycerol + NADP+ => Dihydroxyacetone + H + Nicotinamide adenine dinucleotide phosphate reduced in the cytoplasm. Glycerol dehydrogenase NADP dependent (EC 1.1.1.156), encoded by GCY1 [YOR120W].
- ATP + Dihydroxyacetone => ADP + Dihydroxyacetone_phosphate + H in the cytoplasm. dihydroxyacetone kinase (EC 2.7.1.29), encoded by DAK1 [YML070W] or DAK2 [YFL053W].
- Dihydroxyacetone_phosphate + H + Nicotinamide adenine dinucleotide reduced => Glycerol 3 phosphate + NAD+ in the cytoplasm. glycerol 3 phosphate dehydrogenase NAD (EC 1.1.1.8, 1.1.1.94), encoded by GPD1 [YDL022W].
- ATP + Glycerol => ADP + Glycerol 3 phosphate + H in the cytoplasm. glycerol kinase (EC 2.7.1.30), encoded by GUT1 [YHL032C].
- Dihydroxyacetone_phosphate + H + Nicotinamide adenine dinucleotide reduced => Glycerol 3 phosphate + NAD+ in the mitochondrion. glycerol 3 phosphate dehydrogenase NAD mitochondrial (EC 1.1.1.8, 1.1.1.94), encoded by GPD2 [YOL059W].
- FAD + Glycerol 3 phosphate => Dihydroxyacetone_phosphate + FADH2 in the mitochondrion. glycerol 3 phosphate dehydrogenase FAD mitochondrial (EC 1.1.5.3, 1.1.99.5), encoded by GUT2 [YIL155C].
- 1 2 Diacylglycerol yeast specific + Phosphatidylcholine yeast specific => 1 Acyl sn glycerol 3 phosphocholine yeast specific + triglyceride yeast specific in the cytoplasm. phosphatidylcholine diacylglycerol acyltransferase, encoded by LRO1 [YNR008W].
- H2O + 0.01 triglyceride yeast specific => 0.01 1 2 Diacylglycerol yeast specific + 0.02 Decanoate n C100 + 0.06 Dodecanoate n C120 + H + 0.27 Hexadecanoate n C160 + 0.17 Hexadecenoate n C161 + 0.05 octadecanoate n C180 + 0.24 octadecenoate n C181 + 0.09 octadecadienoate n C182 + 0.1 tetradecanoate n C140 in the cytoplasm. Triacylglycerol lipase yeast specific, encoded by TGL2 [YDR058C] or TGL3 [YMR313C].
- 0.01 1 2 Diacylglycerol yeast specific + 0.02 Decanoyl CoA n C100CoA + 0.06 Dodecanoyl CoA n C120CoA + 0.17 Hexadecenoyl CoA n C161CoA + 0.09 Octadecynoyl CoA n C182CoA + 0.24 Octadecenoyl CoA n C181CoA + 0.27 Palmitoyl CoA n C160CoA + 0.05 Stearoyl CoA n C180CoA + 0.1 Tetradecanoyl CoA n C140CoA => Coenzyme_A + 0.01 triglyceride yeast specific in the cytoplasm. triglycerol synthesis, encoded by DGA1 [YOR245C] or ARE1 [YCR048W] or ARE2 [YNR019W].

Genes: DAK1, DAK2, GPD1, GPD2, GUT2, GPP2, GPP1, GCY1, GUT1, GDE1, LRO1, TGL2, TGL3, DGA1, ARE1, ARE2